One carbon pool by folate in Vibrio breoganii
Subsystem of KBase model GCF_001677275.1, a genome-scale metabolic model of Vibrio breoganii. It holds 8 reactions and 5 genes.
The model file names no subsystems; reactions are grouped by the subsystem or pathway that their identifiers have in BiGG, VMH, KEGG or MetaCyc, so a group may be only a fragment of its pathway.

1. 5-methyltetrahydrofolate:NADP+ oxidoreductase (rxn00910_c0), EC 1.5.1.20
   NADP + 5-Methyltetrahydrofolate ⇌ NADPH + H+ + 5-10-Methylenetetrahydrofolate  (cytosol)
   Genes: A6E01_RS01005

2. 5,10-methylenetetrahydrofolate:NADP+ oxidoreductase (rxn00907_c0), EC 1.5.1.5
   NADP + 5-10-Methylenetetrahydrofolate ⇌ NADPH + 5-10-Methenyltetrahydrofolate  (cytosol)
   Genes: A6E01_RS09050

3. 5,10-Methenyltetrahydrofolate 5-hydrolase(decyclizing) (rxn01211_c0), EC 3.5.4.9
   H2O + 5-10-Methenyltetrahydrofolate ⇌ H+ + 10-Formyltetrahydrofolate  (cytosol)
   Genes: A6E01_RS17860 or A6E01_RS09050

4. Formate:tetrahydrofolate ligase (ADP-forming) (rxn00690_c0), EC 6.3.4.3
   ATP + Formate + Tetrahydrofolate ⇌ ADP + Phosphate + 10-Formyltetrahydrofolate  (cytosol)
   Genes: A6E01_RS17860

5. 5-methyltetrahydrofolate:NAD+ oxidoreductase (rxn04954_c0), EC 1.5.1.20
   NAD + 5-Methyltetrahydrofolate ⇌ NADH + H+ + 5-10-Methylenetetrahydrofolate  (cytosol)
   Genes: A6E01_RS01005

6. 5-Formyltetrahydrofolate cyclo-ligase (ADP-forming) (rxn01653_c0), EC 6.3.3.2
   ATP + 5-Formyltetrahydrofolate → ADP + Phosphate + 5-10-Methenyltetrahydrofolate  (cytosol)
   Genes: A6E01_RS10985

7. 5,6,7,8-Tetrahydrofolate:NADP+ oxidoreductase (rxn00686_c0), EC 1.5.1.3
   NADP + Tetrahydrofolate ⇌ NADPH + H+ + Dihydrofolate  (cytosol)
   Genes: A6E01_RS01575

8. Dihydrofolate:NADP+ oxidoreductase (rxn01602_c0), EC 1.5.1.3
   NADP + Dihydrofolate ⇌ NADPH + H+ + Folate  (cytosol)
   Genes: A6E01_RS01575